A KEGG organism pathway
Organism: Sulfolobus acidocaldarius DSM 639 (Prokaryotes > Archaea > Thermoproteota > Sulfolobus)
Derived from the reference map by orthology, which does not show that the pathway is active here.

## Reactions
* L-Tyrosine <=> 3-(4-Hydroxyphenyl)pyruvate. L-Tyrosine + 2-Oxoglutarate <=> 3-(4-Hydroxyphenyl)pyruvate + L-Glutamate (R00734, EC 2.6.1.1, 2.6.1.9). Catalysed by aspartate aminotransferase: aspB (Saci_1428); histidinol-phosphate aminotransferase: Saci_0454, hisC (Saci_1574).
* Tyramine => 4-Hydroxyphenylacetaldehyde. Tyramine + H2O + Oxygen <=> 4-Hydroxyphenylacetaldehyde + Ammonia + Hydrogen peroxide (R02382, EC 1.4.3.21). Catalysed by primary-amine oxidase: tynA (Saci_2182).
* 4-Hydroxyphenylacetate => 3,4-Dihydroxyphenylacetate. 4-Hydroxyphenylacetate + Oxygen + NADH + H+ <=> 3,4-Dihydroxyphenylacetate + NAD+ + H2O (R02698, EC 1.14.14.9). Catalysed by 4-hydroxyphenylacetate 3-monooxygenase: hpaA (Saci_2294).
* Dopamine => 3,4-Dihydroxyphenylacetaldehyde. Dopamine + H2O + Oxygen <=> 3,4-Dihydroxyphenylacetaldehyde + Ammonia + Hydrogen peroxide (R04300, EC 1.4.3.21). Catalysed by primary-amine oxidase: tynA.
* 3-Hydroxyphenylacetate => 3,4-Dihydroxyphenylacetate. 3-Hydroxyphenylacetate + Oxygen + NADH + H+ <=> 3,4-Dihydroxyphenylacetate + NAD+ + H2O (R03299, EC 1.14.14.9). Catalysed by 4-hydroxyphenylacetate 3-monooxygenase: hpaA.
* 3,4-Dihydroxyphenylethyleneglycol <=> 3,4-Dihydroxymandelaldehyde. 3,4-Dihydroxyphenylethyleneglycol + NAD+ <=> 3,4-Dihydroxymandelaldehyde + NADH + H+ (R04880, EC 1.1.1.1). Catalysed by alcohol dehydrogenase, propanol-preferring: Saci_2057, adh (Saci_2224).

This pathway is Tyrosine metabolism - Sulfolobus acidocaldarius DSM 639.
KEGG pathway sai00350
Class: Metabolism > Amino acid metabolism
